Pathway: Mycolic acid biosynthesis - Burkholderia sp. CCGE1001
KEGG pathway bug00074
Organism: Burkholderia sp. CCGE1001 (Prokaryotes > Bacteria > Betaproteobacteria > Burkholderia)
Projected from a reference pathway through KEGG orthologs, so not all of it need apply to this organism.
Class: Metabolism > Lipid metabolism

Reactions:
- Malonyl-CoA + Acyl-carrier protein => Malonyl-[acyl-carrier protein]. Malonyl-CoA + Acyl-carrier protein <=> CoA + Malonyl-[acyl-carrier protein] (R01626, EC 2.3.1.39). Catalysed by [acyl-carrier-protein] S-malonyltransferase: BC1001_2548.
- Apo-[acyl-carrier protein] => Acyl-carrier protein. CoA + Apo-[acyl-carrier protein] <=> Adenosine 3',5'-bisphosphate + Acyl-carrier protein (R01625, EC 2.7.8.7). Catalysed by holo-[acyl-carrier protein] synthase: BC1001_2532.

Other genes on the map:
- BC1001_2546: acyl carrier protein [K02078]
- BC1001_2690: phosphopantetheine-binding protein protein [K02078]
- BC1001_2691: phosphopantetheine-binding protein protein [K02078]
